filtered-Reactions.tbl (DriesClose/Validation-PaRMMoSaHN): toxoflavin biosynthesis
Organism: an organism or community that the file does not name
4 reactions and 2 genes.

1. GTP 7,8-8,9-dihydrolase (diphosphate-forming), EC 3.5.4.25
   3 H2O + GTP → PPi + 3 H+ + Formate + 2,5-Diamino-6-(5'-phosphoribosylamino)-4-pyrimidineone  (cytosol)
   Genes: EABAIN_05610
   KEGG R00425; MetaNetX MNXR100455

2. 2,5-Diamino-6-hydroxy-4-(5-phosphoribosylamino)-pyrimidine 2-aminohydrolase, EC 3.5.4.26
   H2O + H+ + 2,5-Diamino-6-(5'-phosphoribosylamino)-4-pyrimidineone → NH3 + 5-Amino-6--5-phosphoribosylaminouracil  (cytosol)
   Genes: EABAIN_05600
   KEGG R03459; MetaNetX MNXR97435

3. 5-amino-6-(5-phosphoribitylamino)uracil:NADP+ 1'-oxidoreductase, EC 1.1.1.193
   NADP + 5-Amino-6--5-phosphoribitylaminouracil ⇌ H+ + NADPH + 5-Amino-6--5-phosphoribosylaminouracil  (cytosol)
   Genes: EABAIN_05600
   KEGG R03458; MetaNetX MNXR95898

4. 2,5-diamino-6-ribitylamino-4(3H)-pyrimidinone 5'-phosphate deaminase, EC 3.5.4.26
   H2O + H+ + 2,5-diamino-6-ribitylamino-4(3H)-pyrimidinone 5'-phosphate → NH3 + 5-Amino-6--5-phosphoribitylaminouracil  (cytosol)
   Genes: EABAIN_05600
   KEGG R09377; MetaNetX MNXR112805